One subsystem of SRR9205683.asm1 (Gibbons-Lab/2021_microbiome_course_data), a genome-scale metabolic model of an organism or community that the file does not name: 6 reactions and 3 genes.
The model file names no subsystems; reactions are grouped by the subsystem or pathway that their identifiers have in BiGG, VMH, KEGG or MetaCyc, so a group may be only a fragment of its pathway.

reaction | equation | compartment | EC | gene rule | PMID
Acetate CoA ligase AMP-forming | Acetate + ATP => Acetyl adenylate + Diphosphate | cytosol | - | k141_62_153 | -
Acetyl adenylate CoA ligase AMP-forming | Acetyl adenylate + CoA <=> Acetyl-CoA + AMP | cytosol | - | k141_62_153 | -
Alpha-D-Glucose 1-epimerase | D-Glucose <=> Beta-D-Glucose | cytosol | - | k141_80_48 | -
ATP D-glucose 6-phosphotransferase | ATP + Beta-D-Glucose => ADP + Beta D glucose 6 phosphate + H+ | cytosol | - | k141_62_74 | -
Aldose 1-epimerase | Alpha D-glucose <=> D-Glucose | cytosol | 5.1.3.3 | k141_80_48 | -
Hexokinase (D-glucose:ATP) | ATP + D-Glucose => ADP + D-Glucose 6-phosphate + H+ | cytosol | - | k141_62_74 | -

Subsystem: Carbohydrate Metabolism